39482.0 (lanl/friendlyNets): Glutathione metabolism
Organism: Faecalicatena contorta
3 reactions and 3 genes.
The model file names no subsystems; reactions are grouped by the subsystem or pathway that their identifiers have in BiGG, VMH, KEGG or MetaCyc, so a group may be only a fragment of its pathway.

1. L-cysteinylglycine dipeptidase (rxn00650_c0), EC 3.4.11.1, 3.4.11.2, 3.4.11.23
   H2O + Cys-Gly <=> Glycine + L-Cysteine  (cytosol)
   Genes: WP_050639021.1 or WP_055152524.1

2. Glutathione:hydrogen-peroxide oxidoreductase (rxn00205_c0), EC 1.11.1.9
   2 GSH + H2O2 => Oxidized glutathione + 2 H2O  (cytosol)
   Genes: WP_050639731.1

3. Thiosulfate:thiol sulfurtransferase (rxn06060_c0), EC 2.8.1.3
   H+ + Sulfite + Oxidized glutathione + H2S => 2 GSH + H2S2O3  (cytosol)

Genes: WP_050639021.1, WP_055152524.1, WP_050639731.1